One subsystem of AGORA2 Treponema socranskii subsp socranskii VPI DR56BR1116 ATCC 35536, a genome-scale metabolic model of Treponema socranskii subsp socranskii VPI DR56BR1116 ATCC 35536, version 2.01: 14 reactions and 8 genes.

1. L-aspartate oxidase, EC 1.4.3.16
   L-aspartate + Water + O2 -> Hydrogen peroxide + Ammonium + Oxaloacetate  (cytosol)
   Genes: HMPREF1325_RS10560

2. L-aspartate oxidase, EC 1.4.3.16
   L-aspartate + Fumarate -> proton + Iminoaspartate + Succinate  (cytosol)

3. L-aspartate oxidase, EC 1.4.3.16
   L-aspartate + O2 -> Hydrogen peroxide + proton + Iminoaspartate  (cytosol)
   Genes: HMPREF1325_RS10560

4. NAD Kinase, EC 2.7.1.23
   ATP + Nicotinamide adenine dinucleotide -> ADP + proton + Nicotinamide adenine dinucleotide phosphate  (cytosol)
   Genes: HMPREF1325_RS03990

5. NAD kinase (dTTP), EC 2.7.1.23
   dTTP + Nicotinamide adenine dinucleotide -> dTDP + proton + Nicotinamide adenine dinucleotide phosphate  (cytosol)
   Genes: HMPREF1325_RS03990

6. Purine-Nucleoside Phosphorylase, EC 2.4.2.-, 2.4.2.1
   hydrogenphosphate + N-Ribosylnicotinamide <-> proton + Nicotinamide + alpha-D-Ribose 1-phosphate  (cytosol)
   Genes: HMPREF1325_RS07210

7. nicotinamidase, EC 3.5.1.19
   Water + Nicotinamide -> Nicotinate + Ammonium  (cytosol)
   Genes: HMPREF1325_RS13525

8. NAPRTase, EC 2.4.2.11
   proton + Nicotinate + 5-Phospho-alpha-D-ribose 1-diphosphate -> Nicotinate D-ribonucleotide + Diphosphate  (cytosol)
   Genes: HMPREF1325_RS03870

9. Nicotinate-Nucleotide Adenylyltransferase, EC 2.7.7.1, 2.7.7.18
   ATP + proton + Nicotinate D-ribonucleotide -> Deamino-NAD+ + Diphosphate  (cytosol)
   Genes: HMPREF1325_RS00275

10. NAD synthase (nh3), EC 6.3.1.5, 6.3.5.1
   ATP + Deamino-NAD+ + Ammonium -> AMP + proton + Nicotinamide adenine dinucleotide + Diphosphate  (cytosol)
   Genes: HMPREF1325_RS04980

11. NAD Synthase (Glutamine-Hydrolysing), EC 6.3.5.1
   ATP + Deamino-NAD+ + L-glutamine + Water -> AMP + L-glutamate + proton + Nicotinamide adenine dinucleotide + Diphosphate  (cytosol)
   Genes: HMPREF1325_RS04980

12. Nicotinate-nucleotide dimethylbenzimidazole phosphoribosyltransferase, EC 2.4.2.21
   5,6-Dimethylbenzimidazole + Nicotinate D-ribonucleotide -> N1-(5-Phospho-alpha-D-ribosyl)-5,6-dimethylbenzimidazole + proton + Nicotinate  (cytosol)

13. nucleotide phosphatase, EC 2.4.2.1
   proton + Nicotinate + alpha-D-Ribose 1-phosphate <-> Nicotinate D-ribonucleoside + hydrogenphosphate  (cytosol)
   Genes: HMPREF1325_RS07210

14. Nicotinate D-Ribonucleotide Phosphohydrolase, EC 3.1.3.-, 3.1.3.5
   Water + Nicotinate D-ribonucleotide -> Nicotinate D-ribonucleoside + hydrogenphosphate  (cytosol)
   Genes: HMPREF1325_RS06455

Subsystem: NAD metabolism